Peptide metabolism in Staphylococcus aureus HI022
Subsystem of AGORA2 Staphylococcus aureus HI022, a genome-scale metabolic model of Staphylococcus aureus HI022, version 2.01. It holds 18 reactions and 3 genes.

1. Hydrolysis of L-alanyl-L-aspartate, EC 3.4.11.23
   L-alanyl-L-aspartate + Water <-> L-alanine + L-aspartate  (cytosol)
   Genes: SW3_RS13305 or SW3_RS08190 or SW3_RS11415

2. Hydrolysis of L-alanyl-L-glutamine, EC 3.4.11.23
   L-alanyl-L-glutamine + Water <-> L-alanine + L-glutamine  (cytosol)
   Genes: SW3_RS13305 or SW3_RS08190 or SW3_RS11415

3. Hydrolysis of L-alanyl-L-glutamate, EC 3.4.11.23
   L-alanyl-L-glutamate + Water <-> L-alanine + L-glutamate  (cytosol)
   Genes: SW3_RS13305 or SW3_RS08190 or SW3_RS11415

4. Hydrolysis of L-alanylglycine, EC 3.4.11.23
   L-alanylglycine + Water <-> L-alanine + Glycine  (cytosol)
   Genes: SW3_RS13305 or SW3_RS08190 or SW3_RS11415

5. Hydrolysis of L-alanyl-L-histidine, EC 3.4.11.23
   L-alanyl-L-histidine + Water <-> L-alanine + L-histidine  (cytosol)
   Genes: SW3_RS13305 or SW3_RS08190 or SW3_RS11415

6. Hydrolysis of L-alanyl-L-leucine, EC 3.4.11.23
   L-alanyl-L-leucine + Water <-> L-alanine + L-leucine  (cytosol)
   Genes: SW3_RS13305 or SW3_RS08190 or SW3_RS11415

7. Hydrolysis of L-alanyl-L-threonine, EC 3.4.11.23
   L-alanyl-L-threonine + Water <-> L-alanine + L-threonine  (cytosol)
   Genes: SW3_RS13305 or SW3_RS08190 or SW3_RS11415

8. Hydrolysis of L-methionyl-L-alanine, EC 3.4.11.23
   Water + L-methionyl-L-alanine <-> L-alanine + L-methionine  (cytosol)
   Genes: SW3_RS13305 or SW3_RS08190 or SW3_RS11415

9. Hydrolysis of Glycyl-L-methionine, EC 3.4.11.23
   Glycyl-L-methionine + Water <-> Glycine + L-methionine  (cytosol)
   Genes: SW3_RS13305 or SW3_RS08190 or SW3_RS11415

10. Hydrolysis of Glycyl-L-asparagine, EC 3.4.11.23
   Glycyl-L-asparagine + Water <-> L-asparagine + Glycine  (cytosol)
   Genes: SW3_RS13305 or SW3_RS08190 or SW3_RS11415

11. Hydrolysis of Glycyl-L-aspartate, EC 3.4.11.23
   Glycyl-L-aspartate + Water <-> L-aspartate + Glycine  (cytosol)
   Genes: SW3_RS13305 or SW3_RS08190 or SW3_RS11415

12. Hydrolysis of Glycyl-L-glutamine, EC 3.4.11.23
   Glycyl-L-glutamine + Water <-> L-glutamine + Glycine  (cytosol)
   Genes: SW3_RS13305 or SW3_RS08190 or SW3_RS11415

13. Hydrolysis of Glycyl-L-glutamate, EC 3.4.11.23
   Glycyl-L-glutamate + Water <-> L-glutamate + Glycine  (cytosol)
   Genes: SW3_RS13305 or SW3_RS08190 or SW3_RS11415

14. Hydrolysis of Glycylleucine, EC 3.4.11.2
   Glycylleucine + Water <-> Glycine + L-leucine  (cytosol)
   Genes: SW3_RS13305 or SW3_RS08190 or SW3_RS11415

15. Hydrolysis of Glycylphenylalanine, EC 3.4.11.2
   Glycylphenylalanine + Water <-> Glycine + L-phenylalanine  (cytosol)
   Genes: SW3_RS13305 or SW3_RS08190 or SW3_RS11415

16. Hydrolysis of Prolylglycine, EC 3.4.13.18
   Glycylproline + Water <-> Glycine + L-proline  (cytosol)
   Genes: SW3_RS13305 or SW3_RS08190 or SW3_RS11415

17. Hydrolysis of Glycyl-L-tyrosine, EC 3.4.11.23
   Glycyl-L-tyrosine + Water <-> Glycine + L-tyrosine  (cytosol)
   Genes: SW3_RS13305 or SW3_RS08190 or SW3_RS11415

18. Gly-Cys aminopeptidase
   Gly-Cys + Water -> L-cysteine + Glycine  (cytosol)
   Genes: SW3_RS13305 or SW3_RS08190 or SW3_RS11415